One subsystem of Lactobacillus reuteri strain HI24 (Tjmoutinho/Lactobacillus), a genome-scale metabolic model of Limosilactobacillus reuteri: 18 reactions and 4 genes.
The model file names no subsystems; reactions are grouped by the subsystem or pathway that their identifiers have in BiGG, VMH, KEGG or MetaCyc, so a group may be only a fragment of its pathway.

reaction | equation | compartment | EC | gene rule | PMID
Dodecanoyl-[acyl-carrier protein]:malonyl-CoA C-acyltransferase(decarboxylating, oxoacyl- and enoyl-reducing) | NADH + 2 H+ + (2E)-Dodecenoyl-[acp] => NAD + Dodecanoyl-ACP | cytosol | 1.3.1.9, 2.3.1.86 | 1598_._264_._peg_._174 | -
dodecanoyl-[acyl-carrier-protein]:malonyl-[acyl-carrier-protein] C-acyltransferase (decarboxylating) | Dodecanoyl-ACP + Malonyl-acyl-carrierprotein- => CO2 + 3-oxotetradecanoyl-acp + ACP | cytosol | 2.3.1.179, 2.3.1.180, 2.3.1.41 | 1598_._264_._peg_._2290 and 1598_._264_._peg_._2294 | -
[Acyl-carrier-protein] acetyltransferase | CoA + H+ + hexadecanoyl-acp <=> Palmitoyl-CoA + ACP | cytosol | - | 1598_._264_._peg_._2292 | -
Malonyl-CoA:[acyl-carrier-protein] S-malonyltransferase | H+ + Malonyl-CoA + ACP <=> CoA + Malonyl-acyl-carrierprotein- | cytosol | 2.3.1.39, 2.3.1.85, 2.3.1.86 | 1598_._264_._peg_._2292 | -
butyryl-[acyl-carrier protein]:malonyl-[acyl-carrier-protein] C-acyltransferase (decarboxylating) | Butyryl-ACP + Malonyl-acyl-carrierprotein- => CO2 + 3-Oxohexanoyl-[acp] + ACP | cytosol | 2.3.1.179, 2.3.1.180, 2.3.1.41 | 1598_._264_._peg_._2290 and 1598_._264_._peg_._2294 | -
acetyl-CoA:[acyl-carrier-protein] S-acetyltransferase | Acetyl-CoA + ACP <=> CoA + Acetyl-ACP | cytosol | 2.3.1.179, 2.3.1.180, 2.3.1.38 | 1598_._264_._peg_._2290 and 1598_._264_._peg_._2294 | -
Acyl-[acyl-carrier-protein]:malonyl-[acyl-carrier-protein] C-acyltransferase (decarboxylating) | Malonyl-acyl-carrierprotein- + Acetyl-ACP => CO2 + Acetoacetyl-ACP + ACP | cytosol | 2.3.1.179, 2.3.1.180, 2.3.1.41 | 1598_._264_._peg_._2290 and 1598_._264_._peg_._2294 | -
hexanoyl-[acyl-carrier protein]:malonyl-[acyl-carrier-protein] C-acyltransferase (decarboxylating) | H+ + Hexanoyl-ACP + Malonyl-acyl-carrierprotein- => CO2 + 3-oxooctanoyl-acp + ACP | cytosol | 2.3.1.179, 2.3.1.180, 2.3.1.41 | 1598_._264_._peg_._2290 and 1598_._264_._peg_._2294 | -
Decanoyl-[acyl-carrier protein]:malonyl-[acyl-carrier-protein] C-acyltransferase (decarboxylating) | Decanoyl-ACP + Malonyl-acyl-carrierprotein- => CO2 + 3-oxododecanoyl-acp + ACP | cytosol | 2.3.1.179, 2.3.1.180, 2.3.1.41 | 1598_._264_._peg_._2290 and 1598_._264_._peg_._2294 | -
Tetradecanoyl-[acyl-carrier protein]:malonyl-[acyl-carrier-protein] C-acyltransferase (decarboxylating) | Myristoyl-ACP + Malonyl-acyl-carrierprotein- => CO2 + 3-oxohexadecanoyl-acp + ACP | cytosol | 2.3.1.179, 2.3.1.180, 2.3.1.41 | 1598_._264_._peg_._2290 and 1598_._264_._peg_._2294 | -
Octanoyl-[acyl-carrier protein]:malonyl-[acyl-carrier-protein] C-acyltransferase (decarboxylating) | Octanoyl-ACP + Malonyl-acyl-carrierprotein- => CO2 + 3-oxodecanoyl-acp + ACP | cytosol | 2.3.1.179, 2.3.1.180, 2.3.1.41 | 1598_._264_._peg_._2290 and 1598_._264_._peg_._2294 | -
Decanoyl-[acyl-carrier protein]:malonyl-CoA C-acyltransferase(decarboxylating, oxoacyl- and enoyl-reducing) | NADH + 2 H+ + (2E)-Decenoyl-[acp] => NAD + Decanoyl-ACP | cytosol | 1.3.1.9, 2.3.1.86 | 1598_._264_._peg_._174 | -
Butyryl-[acyl-carrier protein]:malonyl-CoA C-acyltransferase(decarboxylating, oxoacyl- and enoyl-reducing) | NADH + 2 H+ + But-2-enoyl-[acyl-carrier protein] => NAD + Butyryl-ACP | cytosol | 1.3.1.9, 2.3.1.86 | 1598_._264_._peg_._174 | -
rxn07579 | NADH + H+ + (2E)-Octadecenoyl-[acp] <=> NAD + Stearoyl-[acyl-carrier protein] | cytosol | 1.3.1.-, 1.3.1.9 | 1598_._264_._peg_._174 | -
Octanoyl-[acyl-carrier protein]:malonyl-CoA C-acyltransferase(decarboxylating, oxoacyl- and enoyl-reducing) | NADH + H+ + (2E)-Octenoyl-[acp] => NAD + Octanoyl-ACP | cytosol | 1.3.1.9, 2.3.1.86 | 1598_._264_._peg_._174 | -
Hexadecanoyl-[acyl-carrier protein]:malonyl-CoA C-acyltransferase(decarboxylating, oxoacyl- and enoyl-reducing) | NADH + H+ + (2E)-Hexadecenoyl-[acp] => NAD + hexadecanoyl-acp | cytosol | 1.3.1.9, 2.3.1.86 | 1598_._264_._peg_._174 | -
Tetradecanoyl-[acyl-carrier protein]:malonyl-CoA C-acyltransferase(decarboxylating, oxoacyl- and enoyl-reducing) | NADH + 2 H+ + (2E)-Tetradecenoyl-[acp] => NAD + Myristoyl-ACP | cytosol | 1.3.1.9, 2.3.1.86 | 1598_._264_._peg_._174 | -
Hexanoyl-[acyl-carrier protein]:malonyl-CoA C-acyltransferase(decarboxylating, oxoacyl- and enoyl-reducing) | NADH + H+ + (2E)-Hexenoyl-[acp] => NAD + Hexanoyl-ACP | cytosol | 1.3.1.9, 2.3.1.86 | 1598_._264_._peg_._174 | -

Genes: 1598_._264_._peg_._2290, 1598_._264_._peg_._2294, 1598_._264_._peg_._174, 1598_._264_._peg_._2292

Subsystem: Fatty acid biosynthesis